One subsystem of Model Exported from COBRA Toolbox (emilpaulitz/PCM), a genome-scale metabolic model of an organism or community that the file does not name: 6 reactions and 2 genes.

1. L-aspartate:oxygen oxidoreductase, EC 1.4.3.16
   O2, oxygen + Aspartate => Hydrogen peroxide + iminoaspartate  (chloroplast)
   Genes: ATTul_0_5G22440

2. Quinolinate synthase, EC 2.5.1.72
   glycerone phosphate + iminoaspartate => 2 H2O, water + Orthophosphate + H+, proton + quinolinate  (chloroplast)
   Genes: ATTul_0_5G48920

3. deamido-NAD+:L-glutamine amido-ligase (AMP-forming), EC 6.3.5.1
   H2O, water + Adenosine 5-triphosphate + Glutamine + Deamino-NAD+ => NAD+ + Diphosphate, Pyrophosphate + Adenosine 5-monophosphate + Glutamate + H+, proton  (chloroplast)
   Note: Evidence and GPR from Uniprot or BRENDA

4. quinolinic acid phosphoribosyltransferase, EC 2.4.2.19
   2 H+, proton + 5-Phosphoribosyl 1-pyrophosphate + quinolinate => CO2, carbon dioxide + Diphosphate, Pyrophosphate + Nicotinic acid ribonucleotide  (chloroplast)

5. ATP:nicotinamide-nucleotide adenylyltransferase, EC 2.7.7.1, 2.7.7.18
   Adenosine 5-triphosphate + H+, proton + Nicotinic acid ribonucleotide => Diphosphate, Pyrophosphate + Deamino-NAD+  (chloroplast)
   Note: Evidence and GPR from Uniprot or BRENDA

6. deamido-NAD+:ammonia ligase (AMP-forming), EC 6.3.1.5, 6.3.5.1
   Adenosine 5-triphosphate + Ammonia + Deamino-NAD+ => NAD+ + Diphosphate, Pyrophosphate + Adenosine 5-monophosphate + H+, proton  (chloroplast)
   Note: Evidence and GPR from Uniprot or BRENDA

Subsystem: MetaCyc:NAD de novo biosynthesis I